# De Novo Triacylglycerol Biosynthesis TG(16:0/20:0/20:1(11Z)) (SMP0065320, PW066330)

Organism: Mus musculus
Category: Metabolic

## Summary
A triglyceride (TG, triacylglycerol, TAG, or triacylglyceride) is an ester derived from glycerol and three fatty acids. Triglycerides are the main constituents of body fat in humans and other animals, as well as vegetable fat. They are also present in the blood to enable the bidirectional transference of adipose fat and blood glucose from the liver, and are a major component of human skin oils (Wikipedia). De novo biosynthesis of triglycerides is also known as the phosphatidic acid pathway, and it is mainly associated with the liver and adipose tissue. All membrane-localized enzymes are coloured dark green in the image. First, dihydroxyacetone phosphate (or glycerone phosphate) from glycolysis is used by the cytosolic enzyme glycerol-3-phosphate dehydrogenase [NAD(+)] to synthesize sn-glycerol 3-phosphate. Second, the mitochondrial outer membrane enzyme glycerol-3-phosphate acyltransferase esterifies an acyl-group to the sn-1 position of sn-glycerol 3-phosphate to form 1-acyl-sn-glycerol 3-phosphate (lysophosphatidic acid or LPA). The next three steps are localized to the endoplasmic reticulum membrane. The enzyme 1-acyl-sn-glycerol-3-phosphate acyltransferase converts LPA into phosphatidic acid (1,2-diacyl-sn-glycerol 3-phosphate) by esterifying an acyl-group to the sn-2 position of the glycerol backbone. Next, magnesium-dependent phosphatidate phosphatase catalyzes the conversion of phosphatidic acid into diacylglycerol. Last, the enzyme diacylglycerol O-acyltransferase synthesizes triacylglycerol from diacylglycerol and a fatty acyl-CoA.

## Proteins
Diacylglycerol O-acyltransferase 1 (Dgat1, Q9Z2A7); Glycerol-3-phosphate acyltransferase 1, mitochondrial (Gpam, Q61586); Phosphatidate phosphatase LPIN1 (Lpin1, Q91ZP3); 1-acyl-sn-glycerol-3-phosphate acyltransferase beta (Agpat2, Q8K3K7); Glycerol-3-phosphate dehydrogenase [NAD(+)], cytoplasmic (Gpd1, P13707)

## Metabolites
Coenzyme A; DG(16:0/20:0/0:0); Dihydroxyacetone phosphate; Eicosanoyl-CoA; Glycerol 3-phosphate; Gondoyl-CoA; Hydrogen Ion; LPA(16:0/0:0); NAD; NADH; PA(16:0/20:0); Palmityl-CoA; Phosphate; TG(16:0/20:0/20:1(11Z))[iso6]; Water

## Reactions and transport
1. NADH + Dihydroxyacetone phosphate + Hydrogen Ion => NAD + Glycerol 3-phosphate; enzyme: Glycerol-3-phosphate dehydrogenase [NAD(+)], cytoplasmic (Gpd1)
2. Palmityl-CoA + Glycerol 3-phosphate => Coenzyme A + LPA(16:0/0:0); enzyme: Glycerol-3-phosphate acyltransferase 1, mitochondrial (Gpam)
3. Transport: LPA(16:0/0:0) [Mitochondrial Outer Membrane] => LPA(16:0/0:0) [Endoplasmic Reticulum Membrane]
4. Eicosanoyl-CoA + LPA(16:0/0:0) => Coenzyme A + PA(16:0/20:0); enzyme: 1-acyl-sn-glycerol-3-phosphate acyltransferase beta (Agpat2)
5. Water + PA(16:0/20:0) => DG(16:0/20:0/0:0) + Phosphate; enzyme: Phosphatidate phosphatase LPIN1 (Lpin1)
6. DG(16:0/20:0/0:0) + Gondoyl-CoA => Coenzyme A + TG(16:0/20:0/20:1(11Z))[iso6]; enzyme: Diacylglycerol O-acyltransferase 1 (Dgat1)

## Linked pathways
Glycolysis via Dihydroxyacetone phosphate